Path2Models BMID000000141325: Penicillin and cephalosporin biosynthesis
Organism: Neosartorya fumigata (strain ATCC MYA-4609 / Af293 / CBS 101355 / FGSC A1100)
2 reactions and 4 genes.
The model assigns no subsystems; reactions are grouped by the KEGG pathway of their KEGG reaction, so a group may be only a fragment of its pathway. Arrows are two-way because the pipeline did not curate directions.

1. cephalosporin C:oxygen oxidoreductase (deaminating) (MNXR10221_i), EC 1.4.3.3
   NH4(+) + hydrogen peroxide + (7R)-7-(5-carboxy-5-oxopentanamido)cephalosporanate(2-) <-> cephalosporin C(1-) + H2O + dioxygen  (intracellular)
   Genes: AFUA_5G11290 or AFUA_5G13940 or AFUA_6G10230

2. Acyl-CoA:isopenicillin N N-acyltransferase (MNXR60098_i), EC 2.3.1.164
   CoA + L-2-aminoadipate + penicillin <-> isopenicillin N(1-) + H2O + acyl-CoA  (intracellular)
   Genes: AFUA_3G12620

Genes: AFUA_5G11290, AFUA_5G13940, AFUA_6G10230, AFUA_3G12620